312175.13 (emmamglass/PATHGENN): Cyanoamino acid metabolism
Organism: Leptospira interrogans serovar Bataviae
3 reactions and 2 genes.
The model file names no subsystems; reactions are grouped by the subsystem or pathway that their identifiers have in BiGG, VMH, KEGG or MetaCyc, so a group may be only a fragment of its pathway.
The model names genes by KEGG entries, such as lxy:O159_27230. These are probably homologs, not this organism's own genes.

1. (R)-Prunasin beta-D-glucohydrolase, EC 3.2.1.118
   H2O + (R)-Prunasin <-> Mandelonitrile + ALPHA-D-GLUCOSE  (cytosol)
   Genes: lxy:O159_27230

2. amygdalin beta-glucosidase, EC 3.2.1.117
   (R)-Prunasin + ALPHA-D-GLUCOSE <-> (R)-Amygdalin + H2O  (cytosol)
   Genes: lxy:O159_27230

3. (5-Glutamyl)-peptide:amino-acid 5-glutamyltransferase, EC 2.3.2.2
   L-3-Cyanoalanine + L-Glutamate <-> gamma-Glutamyl-beta-cyanoalanine + H2O  (cytosol)
   Genes: lic:LIC_11813

Genes: lxy:O159_27230, lic:LIC_11813